AGORA2 Klebsiella pneumoniae ATCC BAA 2146: Fluorobenzoate degradation
Organism: Klebsiella pneumoniae ATCC BAA 2146
10 reactions and 4 genes.
Reactions are grouped by the subsystem they have in other AGORA2 strains.

- 2-Fluorobenzoate + proton + Nicotinamide adenine dinucleotide - reduced + O2 → 2-Fluorocyclohexadiene-cis,cis-1,2-diol-1-carboxylate + Nicotinamide adenine dinucleotide in the cytoplasm. 2-fluorobenzoate,NADH:oxygen oxidoreductase (1,2-hydroxylating), encoded by WP_004151769.1.
- 2-Fluorobenzoate + proton + Nicotinamide adenine dinucleotide - reduced + O2 → 6-Fluorocyclohexadiene-cis,cis-1,2-diol-1-carboxylate + Nicotinamide adenine dinucleotide in the cytoplasm. 2-fluorobenzoate,NADH:oxygen oxidoreductase (1,2-hydroxylating), encoded by WP_004151769.1.
- 3-Fluorobenzoate + proton + Nicotinamide adenine dinucleotide - reduced + O2 → 3-Fluorocyclohexadiene-cis,cis-1,2-diol-1-carboxylate + Nicotinamide adenine dinucleotide in the cytoplasm. 3-fluorobenzoate,NADH:oxygen oxidoreductase (1,2-hydroxylating), encoded by WP_004151769.1.
- 3-Fluorocyclohexadiene-cis,cis-1,2-diol-1-carboxylate + Nicotinamide adenine dinucleotide → 3-Fluorocatechol + Carbon dioxide + Nicotinamide adenine dinucleotide - reduced in the cytoplasm. 3-fluorocyclohexadiene-cis,cis-1,2-diol-1-carboxylate:NAD+oxidoreductase (decarboxylating), encoded by WP_002893888.1.
- 3-Fluorocatechol + O2 ⇌ 2-Fluoro-cis,cis-muconate + 2 proton in the cytoplasm. 3-fluorocatechol:oxygen 1,2-oxidoreductase, encoded by WP_004175986.1 or G000_RS16760.
- 3-Fluorobenzoate + proton + Nicotinamide adenine dinucleotide - reduced + O2 → 5-Fluorocyclohexadiene-cis,cis-1,2-diol-1-carboxylate + Nicotinamide adenine dinucleotide in the cytoplasm. 3-fluorobenzoate,NADH:oxygen oxidoreductase (1,2-hydroxylating), encoded by WP_004151769.1.
- 5-Fluorocyclohexadiene-cis,cis-1,2-diol-1-carboxylate + Nicotinamide adenine dinucleotide ⇌ 4-Fluorocatechol + Carbon dioxide + Nicotinamide adenine dinucleotide - reduced in the cytoplasm. 5-Fluorocyclohexadiene-cis,cis-1,2-diol-1-carboxylate:NAD+oxidoreductase (decarboxylating), encoded by WP_002893888.1.
- 4-Fluorocyclohexadiene-cis,cis-1,2-diol-1-carboxylate + Nicotinamide adenine dinucleotide ⇌ 4-Fluorocatechol + Carbon dioxide + Nicotinamide adenine dinucleotide - reduced in the cytoplasm. 4-fluorocyclohexadiene-cis,cis-1,2-diol-1-carboxylate:NAD+oxidoreductase (decarboxylating), encoded by WP_002893888.1.
- 4-Fluorocatechol + O2 ⇌ 3-Fluoro-cis,cis-muconate + 2 proton in the cytoplasm. 4-fluorocatechol:oxygen 1,2-oxidoreductase, encoded by WP_004175986.1 or G000_RS16760.
- 4-Fluorobenzoate + proton + Nicotinamide adenine dinucleotide - reduced + O2 → 4-Fluorocyclohexadiene-cis,cis-1,2-diol-1-carboxylate + Nicotinamide adenine dinucleotide in the cytoplasm. 4-fluorobenzoate,NADH:oxygen oxidoreductase (1,2-hydroxylating), encoded by WP_004151769.1.